trans-lycopene biosynthesis II (oxygenic phototrophs and green sulfur bacteria) in an organism or community that the file does not name
Subsystem of Oscillatoria-nigro-viridis (paromita98/RECONSTRUCTION-OF-GENOME-SCALE-METABOLIC-MODEL), a genome-scale metabolic model of an organism or community that the file does not name. It holds 6 reactions and 6 genes.

1. Geranylgeranyl-diphosphate:geranylgeranyl-diphosphate geranylgeranyltransferase, EC 2.5.1.32
   2 Geranylgeranyl diphosphate -> PPi + H+ + Prephytoene diphosphate  (cytosol)
   Genes: NC_019729_1_7018452_7017526

2. prephytoene diphosphate:geranylgeranyl-diphosphate geranylgeranyltransferase, EC 2.5.1.32
   Prephytoene diphosphate -> PPi + H+ + 15-cis-Phytoene  (cytosol)
   Genes: NC_019729_1_7018452_7017526

3. prephytoene diphosphate:geranylgeranyl-diphosphate geranylgeranyltransferase, EC 2.5.1.32
   Prephytoene diphosphate -> PPi + H+ + Phytoene  (cytosol)
   Genes: NC_019729_1_7018452_7017526

4. rxn07342, EC 1.3.5.6
   2 H2 + 7,9,7',9'-Tetra-cis-lycopene -> 9,9'-Di-cis-zeta-carotene  (cytosol)
   Genes: NC_019729_1_1713093_1711675 or NC_019729_1_7019918_7018566

5. 7,9,7',9'-tetracis-lycopene cis-trans-isomerase, EC 5.2.1.13
   7,9,7',9'-Tetra-cis-lycopene <-> Lycopene  (cytosol)
   Genes: NC_019729_1_2750555_2752006 or NC_019729_1_6251245_6252756 or NC_019729_1_7127890_7126421

6. 9,9'-dicis-zeta-carotene:quinone oxidoreductase, EC 1.3.5.6
   7,9,7',9'-Tetra-cis-lycopene + 2 Reduced quinone -> 9,9'-Di-cis-zeta-carotene + 2 C15602  (cytosol)
   Genes: NC_019729_1_1713093_1711675 or NC_019729_1_7019918_7018566

Genes: NC_019729_1_7018452_7017526, NC_019729_1_1713093_1711675, NC_019729_1_7019918_7018566, NC_019729_1_2750555_2752006, NC_019729_1_6251245_6252756, NC_019729_1_7127890_7126421